Cholesterol metabolism in Streptococcus mutans TCI 153
Subsystem of AGORA2 Streptococcus mutans TCI 153, a genome-scale metabolic model of Streptococcus mutans TCI 153, version 2.01. It holds 4 reactions and 3 genes.

1. Dimethylallyltranstransferase, EC 2.5.1.1
   Dimethylallyl diphosphate + Isopentenyl diphosphate => Geranyl diphosphate + Diphosphate  (cytosol)
   Genes: K7M_RS0102630 and unknown genes

2. Geranyltranstransferase, EC 2.5.1.10
   Geranyl diphosphate + Isopentenyl diphosphate => Farnesyl diphosphate + Diphosphate  (cytosol)
   Genes: (K7M_RS0102630 and unknown genes or K7M_RS0102630

3. Farnesyltranstransferase (Trans, Trans, Cis-Geranylgeranyl Diphosphate-Generating), EC 2.5.1.-
   Farnesyl diphosphate + Isopentenyl diphosphate => Diphosphate + trans,trans,cis-Geranylgeranyl diphosphate  (cytosol)
   Genes: K7M_RS0107995

4. Squalene epoxidase (nad[c])
   H+ + NADH + O2 + squalene => (S)-2,3-epoxysqualene + H2O + NAD+  (cytosol)
   Genes: WP_002263434.1

Genes: K7M_RS0102630, K7M_RS0107995, WP_002263434.1